Miscellaneous in Salmonella enterica subsp enterica serovar Newport str Henan 3
Subsystem of AGORA2 Salmonella enterica subsp enterica serovar Newport str Henan 3, a genome-scale metabolic model of Salmonella enterica subsp enterica serovar Newport str Henan 3, version 2.01. It holds 17 reactions and 29 genes.

1. ADP:alpha-D-aldose-1-phosphate adenylyltransferase (AAPAT)
   ADP + beta-L-Aldose 1-phosphate <=> ADP-aldose + hydrogenphosphate  (cytosol)
   Genes: WP_001092268.1

2. Amide hydrolase (AMDH)
   Amide + Water <=> R total + Ammonium  (cytosol)
   Genes: G208_RS43820 or WP_000800208.1

3. cyclic 2,3-diphosphoglycerate synthase (CSDPGS)
   2,3-bisphosphonato-D-glycerate(5-) + ATP + proton <=> ADP + Cyclic 2,3-bisphospho-D-glycerate + hydrogenphosphate  (cytosol)
   Genes: WP_001219244.1 or G208_RS36740

4. D-Glyceraldehyde 3-phosphate phosphatase (GLYALDPP)
   L-arginine + Glyceraldehyde 3-phosphate <=> proton + L-N2-(2-Carboxyethyl)arginine + hydrogenphosphate  (cytosol)
   Genes: WP_000357288.1 or G208_RS34850

5. Carboxylic Acid Dissociation (H2CO3D), EC 4.2.1.1
   Carbon dioxide + Water <=> proton + Bicarbonate  (cytosol)
   Genes: G208_RS34240 or WP_000651591.1

6. Peptidylproline Cis-Trans-Isomerase (HMR_9492), EC 5.2.1.8
   Peptidylproline-(Omega=0) <=> Peptidylproline-(Omega=180)  (cytosol)
   Genes: WP_000969434.1 or WP_000861341.1

7. Aminoacyl-tRNA Aminoacylhydrolase (HMR_9522), EC 3.1.1.29
   N-Substituted-Aminoacyl-tRNA + Water => N-Substituted-Amino-Acid + tRNA  (cytosol)
   Genes: G208_RS45960

8. S-Adenosyl-L-Methionine:2- (3-Carboxy-3-Aminopropyl)-L-Histidine Methyltransferase (HMR_9549), EC 2.1.1.98
   Peptide-2-[3-Carboxy-3-(Methylammonio)Propyl]-L-Histidine + S-Adenosyl-L-homocysteine + proton <=> Peptide-2-(3-Carboxy-3-Aminopropyl)-L-Histidine + S-Adenosyl-L-methionine  (cytosol)
   Genes: WP_000068733.1

9. 2-Oxo-acid carboxy-lyase (OACL)
   2-Oxocarboxylate + proton <=> Aldehyde + Carbon dioxide  (cytosol)
   Genes: G208_RS38865

10. primary_alcohol:NAD+ oxidoreductase (POHNADOR)
   Primary alcohol + Nicotinamide adenine dinucleotide <=> Aldehyde + proton + Nicotinamide adenine dinucleotide - reduced  (cytosol)
   Genes: G208_RS26565 or G208_RS32805 or G208_RS27465 or WP_000152553.1 or WP_000864926.1

11. alcohol:NAD+ oxidoreductase (OHNADOR)
   2-Hydroxymethylnaphthalene + Nicotinamide adenine dinucleotide <=> 2-Naphthaldehyde + proton + Nicotinamide adenine dinucleotide - reduced  (cytosol)
   Genes: G208_RS32805 or G208_RS26565 or WP_000864926.1 or WP_000152553.1 or G208_RS27465

12. alcohol:NAD+ oxidoreductase (OHOR)
   1-Hydroxymethylnaphthalene + Nicotinamide adenine dinucleotide <=> 1-Naphthaldehyde + proton + Nicotinamide adenine dinucleotide - reduced  (cytosol)
   Genes: G208_RS32805 or G208_RS26565 or WP_000864926.1 or WP_000152553.1 or G208_RS27465

13. Orthophosphoric-monoester phosphohydrolase (alkaline optimum) (OPMEPH)
   Water + Phosphate monoester <=> proton + alcohol + hydrogenphosphate  (cytosol)
   Genes: WP_031606651.1 or WP_000985571.1 or WP_000217910.1

14. NAD+:peptide-diphthamide N-(ADP-D-ribosyl)transferase (PDT)
   Nicotinamide adenine dinucleotide + Peptide diphthamide <=> proton + Nicotinamide + Peptide N-(ADP-D-ribosyl)diphthamide  (cytosol)
   Genes: G208_RS33215 or WP_000477838.1

15. [Acetyl-CoA carboxylase] phosphate phosphohydrolase (PPH)
   [Acetyl-CoA carboxylase] phosphate + Water <=> [Acetyl-CoA carboxylase] + proton + hydrogenphosphate  (cytosol)
   Genes: WP_000482226.1

16. Peroxidase (Multiple Substrates) (PRDX), EC 1.11.1.21, 1.11.1.6, 1.11.1.7
   Hydrogen peroxide + methanol => formaldehyde + 2 Water  (cytosol)
   Genes: (G208_RS43755 or G208_RS28655 or WP_000019089.1) or (G208_RS43755 or WP_000244731.1)

17. Secondary_alcohol:NAD+ oxidoreductase (SOHOR)
   Secondary alcohol + Nicotinamide adenine dinucleotide <=> proton + Ketone + Nicotinamide adenine dinucleotide - reduced  (cytosol)
   Genes: WP_000864926.1 or WP_000152553.1 or G208_RS27465 or G208_RS26565 or G208_RS32805

Genes: WP_001092268.1, G208_RS43820, WP_000800208.1, WP_001219244.1, G208_RS36740, WP_000357288.1, G208_RS34850, G208_RS34240, WP_000651591.1, WP_000969434.1, WP_000861341.1, G208_RS45960, WP_000068733.1, G208_RS38865, G208_RS32805, G208_RS26565, WP_000864926.1, WP_000152553.1, G208_RS27465, WP_031606651.1, WP_000985571.1, WP_000217910.1, G208_RS33215, WP_000477838.1, WP_000482226.1, G208_RS43755, G208_RS28655, WP_000019089.1, WP_000244731.1